Inositol phosphate metabolism in Bacillus subtilis subsp. spizizenii (strain ATCC 23059 / NRRL B-14472 / W23)
Subsystem of Path2Models BMID000000141206, a genome-scale metabolic model of Bacillus subtilis subsp. spizizenii (strain ATCC 23059 / NRRL B-14472 / W23). It holds 17 reactions and 15 genes.
The model assigns no subsystems; reactions are grouped by the KEGG pathway of their KEGG reaction, so a group may be only a fragment of its pathway. Arrows are two-way because the pipeline did not curate directions.

1. D-glyceraldehyde-3-phosphate aldose-ketose-isomerase, EC 5.3.1.1
   glycerone phosphate ⇌ D-glyceraldehyde 3-phosphate  (intracellular)
   Genes: BSUW23_16660

2. 1D-myo-Inositol 3-phosphate phosphohydrolase, EC 3.1.3.25
   H2O + 1D-myo-inositol 3-phosphate(2-) ⇌ myo-inositol + phosphate  (intracellular)
   Genes: BSUW23_07555

3. myo-Inositol:NAD+ 2-oxidoreductase, EC 1.1.1.18
   H(+) + NADH(2-) + 2,4,6/3,5-pentahydroxycyclohexanone ⇌ myo-inositol + NAD(+)  (intracellular)
   Genes: BSUW23_02820 or BSUW23_13450 or BSUW23_19810

4. 1D-myo-Inositol 4-phosphate phosphohydrolase, EC 3.1.3.25
   H2O + 1D-myo-inositol 4-phosphate(2-) ⇌ myo-inositol + phosphate  (intracellular)
   Genes: BSUW23_07555

5. 1D-myo-Inositol 1-phosphate phosphohydrolase, EC 3.1.3.25
   H2O + 1D-myo-inositol 1-phosphate(2-) ⇌ myo-inositol + phosphate  (intracellular)
   Genes: BSUW23_07555

6. 3-Oxopropanoate:NAD+ oxidoreductase (decarboxylating, CoA-acetylating), EC 1.2.1.-, 1.2.1.18, 1.2.1.27
   CoA + 3-oxopropanoate + NAD(+) ⇌ NADH(2-) + CO(2) + acetyl-CoA(4-)  (intracellular)
   Genes: BSUW23_19840

7. 3-Oxopropanoate:NADP+ oxidoreductase (decarboxylating, CoA-acetylating), EC 1.2.1.-, 1.2.1.18
   CO(2) + acetyl-CoA(4-) + NADPH ⇌ CoA + 3-oxopropanoate + NADP(+)  (intracellular)
   Genes: BSUW23_19840

8. 2-Deoxy-5-keto-D-gluconic acid 6-phosphate Dihydroxyacetone phosphate-lyase, EC 4.1.2.13, 4.1.2.29
   3-oxopropanoate + glycerone phosphate ⇌ 6-phosphonato-5-dehydro-2-deoxy-D-gluconate(3-)  (intracellular)
   Genes: BSUW23_19795

9. ATP:5-dehydro-2-deoxy-D-gluconate 6-phosphotransferase, EC 2.7.1.92
   H(+) + 6-phosphonato-5-dehydro-2-deoxy-D-gluconate(3-) + ADP ⇌ 5-dehydro-2-deoxy-D-gluconate + ATP  (intracellular)
   Genes: BSUW23_19830

10. 5-Deoxy-glucuranate isomerase, EC 5.3.1.-, 5.3.1.n1
   5-dehydro-2-deoxy-D-gluconate ⇌ 5-deoxy-D-glucuronate  (intracellular)
   Genes: BSUW23_19835

11. 3D-(3,5/4)-Trihydroxycyclohexane-1,2-dione acylhydrolase (decyclizing), EC 3.7.1.-, 3.7.1.n2
   H(+) + 3D-3,5/4-trihydroxycyclohexane-1,2-dione + H2O ⇌ H(+) + 5-deoxy-D-glucuronate  (intracellular)
   Genes: BSUW23_19825

12. scyllo-inositol:NADP+ oxidoreductase, EC 1.1.1.-
   scyllo-inositol + NADP(+) ⇌ H(+) + NADPH + 2,4,6/3,5-pentahydroxycyclohexanone  (intracellular)
   Genes: BSUW23_16430 or BSUW23_05500

13. 2,4,6/3,5-Pentahydroxycyclohexanone hydro-lyase, EC 4.2.1.44
   H(+) + 3D-3,5/4-trihydroxycyclohexane-1,2-dione + H2O ⇌ 2,4,6/3,5-pentahydroxycyclohexanone  (intracellular)
   Genes: BSUW23_19820

14. R09952, EC 5.3.99.-, 5.3.99.n1
   2,4,6/3,5-pentahydroxycyclohexanone ⇌ 2D-2,3,5/4,6-pentahydroxycyclohexanone  (intracellular)
   Genes: BSUW23_19800

15. D-chiro-inositol:NAD+ oxidoreductase, EC 1.1.1.18, 1.1.1.n6
   H(+) + NADH(2-) + 2D-2,3,5/4,6-pentahydroxycyclohexanone ⇌ 1D-chiro-inositol + NAD(+)  (intracellular)
   Genes: BSUW23_02820 or BSUW23_13450 or BSUW23_19810

16. scyllo-inositol:NAD+ oxidoreductase, EC 1.1.1.-
   scyllo-inositol + NAD(+) ⇌ H(+) + NADH(2-) + 2,4,6/3,5-pentahydroxycyclohexanone  (intracellular)
   Genes: BSUW23_05500 or BSUW23_16430

17. myo-Inositol-hexakisphosphate 3-phosphohydrolase, EC 3.1.3.62, 3.1.3.8
   H2O + 1D-myo-inositol hexakisphosphate ⇌ 1D-myo-inositol 1,2,4,5,6-pentakisphosphate(10-) + phosphate  (intracellular)
   Genes: BSUW23_10595

Genes: BSUW23_16660, BSUW23_19840, BSUW23_07555, BSUW23_02820, BSUW23_13450, BSUW23_19810, BSUW23_10595, BSUW23_19820, BSUW23_19825, BSUW23_19835, BSUW23_19830, BSUW23_19795, BSUW23_19800, BSUW23_05500, BSUW23_16430